A KEGG organism pathway
Organism: Exiguobacterium sp. AT1b (Prokaryotes > Bacteria > Bacilli > Exiguobacterium)
The steps and any description are KEGG's general ones. This genome's genes are matched to them by orthology.

## Reactions
7-Methyl-3-oxo-6-octenoyl-CoA => 5-Methylhex-4-enoyl-CoA. 7-Methyl-3-oxo-6-octenoyl-CoA + CoA <=> 5-Methylhex-4-enoyl-CoA + Acetyl-CoA (R08091, EC 2.3.1.16). Catalysed by acetyl-CoA acyltransferase: EAT1b_0816.
5-Methyl-3-oxo-4-hexenoyl-CoA => 3-Methylcrotonyl-CoA. 5-Methyl-3-oxo-4-hexenoyl-CoA + CoA <=> 3-Methylcrotonyl-CoA + Acetyl-CoA (R08095, EC 2.3.1.16). Catalysed by acetyl-CoA acyltransferase: EAT1b_0816.

Name of this pathway: Pinene, camphor and geraniol degradation - Exiguobacterium sp. AT1b
KEGG pathway eat00907
Class: Metabolism > Metabolism of terpenoids and polyketides
